A KEGG organism pathway
Organism: Agaricus bisporus var. bisporus H97 (Eukaryotes > Fungi > Basidiomycetes > Agaricomycetes)
The steps and any description are KEGG's general ones. This genome's genes are matched to them by orthology.

Reaction sequence 1 (genes listed for only part of it):
1) L-Tyrosine => 3,4-Dihydroxy-L-phenylalanine. L-Tyrosine + Oxygen <=> 3,4-Dihydroxy-L-phenylalanine + H2O (R00731, EC 1.14.18.1). Catalysed by tyrosinase: AGABI2DRAFT_191507 (AGABI2DRAFT191507), AGABI2DRAFT_239416 (AGABI2DRAFT239416), AGABI2DRAFT_135027 (AGABI2DRAFT135027), AGABI2DRAFT_191532 (AGABI2DRAFT191532), AGABI2DRAFT_194055 (AGABI2DRAFT194055).
2) 3,4-Dihydroxy-L-phenylalanine => Dopamine. 3,4-Dihydroxy-L-phenylalanine <=> Dopamine + CO2 (R02080, EC 4.1.1.28). Catalysed by aromatic-L-amino-acid/L-tryptophan decarboxylase: AGABI2DRAFT_185212 (AGABI2DRAFT185212).
3) Dopamine => L-Noradrenaline. Reaction R02535. No gene is listed for this step.
4) L-Noradrenaline => L-Adrenaline. Reaction R02533. No gene is listed for this step.

Further reactions:
L-Tyrosine <=> 3-(4-Hydroxyphenyl)pyruvate. L-Tyrosine + 2-Oxoglutarate <=> 3-(4-Hydroxyphenyl)pyruvate + L-Glutamate (R00734, EC 2.6.1.1, 2.6.1.5, 2.6.1.57, 2.6.1.9). Catalysed by histidinol-phosphate aminotransferase: AGABI2DRAFT_225916 (AGABI2DRAFT225916); aromatic amino acid aminotransferase I / 2-aminoadipate transaminase: AGABI2DRAFT_191838 (AGABI2DRAFT191838); aspartate aminotransferase, cytoplasmic: AGABI2DRAFT_190572 (AGABI2DRAFT190572); aspartate aminotransferase, mitochondrial: AGABI2DRAFT_189667 (AGABI2DRAFT189667).
Homogentisate => 4-Maleylacetoacetate. Homogentisate + Oxygen <=> 4-Maleylacetoacetate (R02519, EC 1.13.11.5). Catalysed by homogentisate 1,2-dioxygenase: AGABI2DRAFT_200921 (AGABI2DRAFT200921), AGABI2DRAFT_227930 (AGABI2DRAFT227930).
5,6-Dihydroxyindole => Indole-5,6-quinone. 2 5,6-Dihydroxyindole + Oxygen <=> 2 Indole-5,6-quinone + 2 H2O (R04884, EC 1.14.18.1). Catalysed by tyrosinase: AGABI2DRAFT_191507, AGABI2DRAFT_239416, AGABI2DRAFT_135027, AGABI2DRAFT_191532, AGABI2DRAFT_194055.
L-Tyrosine => Tyramine. L-Tyrosine <=> Tyramine + CO2 (R00736, EC 4.1.1.28). Catalysed by aromatic-L-amino-acid/L-tryptophan decarboxylase: AGABI2DRAFT_185212.
Tyramine => 4-Hydroxyphenylacetaldehyde. Tyramine + H2O + Oxygen <=> 4-Hydroxyphenylacetaldehyde + Ammonia + Hydrogen peroxide (R02382, EC 1.4.3.21). Catalysed by primary-amine oxidase: AGABI2DRAFT_213491 (AGABI2DRAFT213491), AGABI2DRAFT_196562 (AGABI2DRAFT196562).
3-Fumarylpyruvate => Pyruvate + Fumarate. 3-Fumarylpyruvate + H2O <=> Fumarate + Pyruvate (R01085, EC 3.7.1.5). Catalysed by acylpyruvate hydrolase: AGABI2DRAFT_190205 (AGABI2DRAFT190205).
L-Tyrosine => Dopaquinone. 3,4-Dihydroxy-L-phenylalanine + L-Tyrosine + Oxygen <=> Dopaquinone + 3,4-Dihydroxy-L-phenylalanine + H2O (R02078, EC 1.14.18.1). Catalysed by tyrosinase: AGABI2DRAFT_191507, AGABI2DRAFT_239416, AGABI2DRAFT_135027, AGABI2DRAFT_191532, AGABI2DRAFT_194055.
3-(4-Hydroxyphenyl)pyruvate <=> 2-Hydroxy-3-(4-hydroxyphenyl)propenoate (R03342, EC 5.3.2.1). Catalysed by phenylpyruvate tautomerase: AGABI2DRAFT_200279 (AGABI2DRAFT200279), AGABI2DRAFT_217233 (AGABI2DRAFT217233).
2,4-Dihydroxyhept-2-enedioate => Succinate semialdehyde. Succinate semialdehyde + Pyruvate <=> 2,4-Dihydroxyhept-2-enedioate (R01647, EC 4.1.2.52). Catalysed by 4-hydroxy-2-oxoheptanedioate aldolase: AGABI2DRAFT_75077 (AGABI2DRAFT75077).
Succinate semialdehyde => Succinate. Succinate semialdehyde + NAD+ + H2O <=> Succinate + NADH + H+ (R00713, EC 1.2.1.16). Catalysed by succinate-semialdehyde dehydrogenase / glutarate-semialdehyde dehydrogenase: AGABI2DRAFT_195703 (AGABI2DRAFT195703).
Succinate semialdehyde => Succinate. Succinate semialdehyde + NADP+ + H2O <=> Succinate + NADPH + H+ (R00714, EC 1.2.1.16, 1.2.1.79). Catalysed by succinate-semialdehyde dehydrogenase / glutarate-semialdehyde dehydrogenase: AGABI2DRAFT_195703.
Dopamine => 3,4-Dihydroxyphenylacetaldehyde. Dopamine + H2O + Oxygen <=> 3,4-Dihydroxyphenylacetaldehyde + Ammonia + Hydrogen peroxide (R04300, EC 1.4.3.21). Catalysed by primary-amine oxidase: AGABI2DRAFT_213491, AGABI2DRAFT_196562.
3,4-Dihydroxyphenylethyleneglycol <=> 3,4-Dihydroxymandelaldehyde. 3,4-Dihydroxyphenylethyleneglycol + NAD+ <=> 3,4-Dihydroxymandelaldehyde + NADH + H+ (R04880, EC 1.1.1.1). Catalysed by S-(hydroxymethyl)glutathione dehydrogenase / alcohol dehydrogenase: AGABI2DRAFT_191754 (AGABI2DRAFT191754); alcohol dehydrogenase, propanol-preferring: AGABI2DRAFT_194191 (AGABI2DRAFT194191), AGABI2DRAFT_190960 (AGABI2DRAFT190960).

This pathway is Tyrosine metabolism - Agaricus bisporus var. bisporus H97.
KEGG pathway abv00350
Class: Metabolism > Amino acid metabolism
